NAD Metabolism in Anaerovorax odorimutans DSM 5092
Subsystem of EMBL GEMs Anaerovorax odorimutans DSM 5092, a genome-scale metabolic model of Anaerovorax odorimutans DSM 5092. It holds 3 reactions and 3 genes.
The model file names no subsystems; reactions are grouped by the subsystem or pathway that their identifiers have in BiGG, VMH, KEGG or MetaCyc, so a group may be only a fragment of its pathway.

1. Nicotinate-mononucleotide adenylyltransferase, EC 6.3.5.1
   ATP + Deamino-NAD+ + L-Glutamine + H2O => AMP + L-Glutamate + H+ + Nicotinamide adenine dinucleotide + Diphosphate  (cytosol)
   Genes: WP_037372728.1

2. Nicotinamide ribonucleotide phosphohydrolase, EC 3.1.3.5
   H2O + NMN => Phosphate + N Ribosylnicotinamide C11H15N2O5  (cytosol)
   Genes: WP_084146034.1

3. Purine nucleoside phosphorylase, EC 2.4.2.1
   Phosphate + N Ribosylnicotinamide C11H15N2O5 <=> H+ + Nicotinamide + Alpha-D-Ribose 1-phosphate  (cytosol)
   Genes: WP_027399360.1